BiGGr 562_17622, a genome-scale metabolic model of Escherichia coli (genome 562.17622): subsystems with one or two reactions
The model file names no subsystems; reactions are grouped by the subsystem or pathway that their identifiers have in BiGG, VMH, KEGG or MetaCyc, so a group may be only a fragment of its pathway.

Inorganic polyphosphates metabolism
1. inorganic diphosphatase (IDPh_1)
   H2O + diphosphate(3-) -> hydron + 2 phosphate  (cytosol)
   Genes: EPDCJKAB_01103 or EPDCJKAB_01308 or EPDCJKAB_04146

Vitamins & Cofactor Biosynthesis
1. malate dehydrogenase (MDHi2), EC 1.1.1.299, 1.1.1.37
   (S)-malate(2-) + NAD(1-) <-> hydron + NADH(2-) + oxaloacetate(2-)  (cytosol)
   Genes: EPDCJKAB_00491

Nicotinate and nicotinamide metabolism
1. NAD diphosphatase (NPH), EC 3.6.1.22, 3.6.1.9
   H2O + NAD(1-) -> adenosine 5'-monophosphate(2-) + 2 hydron + NMN(-)  (cytosol)
   Genes: EPDCJKAB_04431 or EPDCJKAB_01377

Cell Wall/Membrane/Envelope Metabolism
1. UDP-N-acetylglucosamine 1-carboxyvinyltransferase (UAGCVT_1)
   phosphonatoenolpyruvate + UDP-N-acetyl-alpha-D-glucosamine(2-) -> phosphate + UDP-N-acetyl-3-O-(1-carboxylatovinyl)-alpha-D-glucosamine(3-)  (cytosol)
   Genes: EPDCJKAB_00530

Folate biosynthesis
1. 6-hydroxymethyl-dihydropterin pyrophosphokinase (HPPK_1)
   2-amino-6-(hydroxymethyl)-7,8-dihydropteridin-4-ol + ATP(4-) -> (2-amino-4-hydroxy-7,8-dihydropteridin-6-yl)methyl diphosphate(3-) + adenosine 5'-monophosphate(2-) + hydron  (cytosol)
   Genes: EPDCJKAB_03769

Nucleotides and nucleic acids
1. uricase (URIC), EC 1.7.3.3
   2 H2O + dioxygen + 7H-purine-2,6,8-triol -> 1-(5-hydroxy-2-oxo-2,3-dihydroimidazol-4-yl)urea + CO2 + hydrogen peroxide  (cytosol)

Carbohydrate Metabolism
1. Phosphofructokinase (T6PK)
   ATP(4-) + D-tagatopyranose 1-phosphate(2-) -> ADP(3-) + hydron + D-tagatofuranose 1,6-bisphosphate(4-)  (cytosol)
   Genes: EPDCJKAB_04514

Pyrimidine metabolism
1. aspartate carbamoyltransferase (ASPCT_1), EC 2.1.3.2
   L-aspartate(1-) + carbamoyl phosphate(2-) -> N-carbamoyl-L-aspartate(2-) + hydron + phosphate  (cytosol)
   Genes: (EPDCJKAB_04129 and EPDCJKAB_04128) or EPDCJKAB_04128

Amino Acid Metabolism
1. threonine synthase (THRS_2)
   H2O + O-phosphonato-L-homoserine(2-) -> phosphate + L-threonine zwitterion  (cytosol)
   Genes: EPDCJKAB_03915
2. histidinol-phosphatase (HISTP_1)
   H2O + L-histidinol phosphate(1-) -> L-histidinol(1+) + phosphate  (cytosol)
   Genes: EPDCJKAB_01748

Glycine, serine and threonine metabolism
1. betaine-aldehyde dehydrogenase (BETALDHx), EC 1.2.1.8
   betaine aldehyde + H2O + NAD(1-) -> glycine betaine + 2 hydron + NADH(2-)  (cytosol)
   Genes: EPDCJKAB_03583

Alternate Carbon and Nitrogen source, Amines and Polyamines Metabolism
1. betaine-aldehyde dehydrogenase (BETALDHy), EC 1.2.1.8
   betaine aldehyde + H2O + NADP(3-) -> glycine betaine + 2 hydron + NADPH(4-)  (cytosol)
   Genes: EPDCJKAB_03583

Galactose metabolism
1. a-galactosidase (melibiose) (DGGH), EC 3.2.1.20, 3.2.1.22
   H2O + melibiose -> alpha-D-galactose + D-glucopyranose  (cytosol)
   Genes: EPDCJKAB_04270

Amino acids and related molecules
1. phosphoribosyl-AMP cyclohydrolase (PRAMPC_1), EC 3.5.4.19
   H2O + 1-(5-phosphonato-beta-D-ribosyl)-5'-AMP(4-) -> 1-(5-phospho-beta-D-ribosyl)-5-[(5-phospho-beta-D-ribosylamino)methylideneamino]imidazole-4-carboxamide(4-)  (cytosol)
   Genes: EPDCJKAB_01744

ROS Detoxification
1. catalase (CAT), EC 1.11.1.21, 1.11.1.6
   2 hydrogen peroxide -> 2 H2O + dioxygen  (cytosol)
   Genes: EPDCJKAB_02139 or EPDCJKAB_04486

Other Amino Acid Metabolism
1. choline dehydrogenase (CHOLD), EC 1.1.1, 1.1.1.1
   choline + NAD(1-) -> betaine aldehyde + hydron + NADH(2-)  (cytosol)
   Genes: EPDCJKAB_03584

Carbohydrates and related molecules
1. gluconokinase (GNKr), EC 2.7.1.12
   ATP(4-) + D-gluconate -> 6-phosphonatooxy-D-gluconate + ADP(3-) + hydron  (cytosol)
   Genes: EPDCJKAB_00285
2. tartronate semialdehyde reductase (HOXPRx), EC 1.1.1, 1.1.1.60
   2-hydroxy-3-oxopropanoate + hydron + NADH(2-) <-> D-glycerate + NAD(1-)  (cytosol)
   Genes: EPDCJKAB_03400 or EPDCJKAB_00592

Alternate Carbon
1. Trans-aconitate methyltransferase (ACONMT), EC 2.1.1.144
   trans-aconitate(3-) + (S)-S-adenosyl-L-methionine -> (2E)-3-(methoxycarbonyl)pent-2-enedioate(2-) + S-adenosyl-L-homocysteine zwitterion  (cytosol)
   Genes: EPDCJKAB_02315
2. aconitate isomerase (spontaneous) (ACONIs), EC 5.3.3.7
   trans-aconitate(3-) <-> cis-aconitate(3-)  (cytosol)
   Genes: none (spontaneous)

Biomass and maintenance functions
1. ATP maintenance requirement (ATPM), EC 3.6.1.15, 3.6.1.3, 3.6.1.5
   ATP(4-) + H2O -> ADP(3-) + hydron + phosphate  (cytosol)

Glutathione metabolism
1. glutathione peridoxase (GTHPi), EC 1.11.1.9
   2 glutathionate(1-) + hydrogen peroxide -> glutathione disulfide(2-) + 2 H2O  (cytosol)
   Genes: EPDCJKAB_02159

Vitamin B6 metabolism
1. Pyridoxine:NADP+4-oxidoreductase (PYDXOR), EC 1.1.1.65
   NADP(3-) + pyridoxine -> hydron + NADPH(4-) + pyridoxal  (cytosol)
   Genes: EPDCJKAB_02395

Benzoate degradation
1. 3-oxoadipyl-CoA thiolase (3OXCOAT), EC 2.3.1.16, 2.3.1.174
   coenzyme A(4-) + 3-oxoadipyl-CoA(5-) -> acetyl-CoA(4-) + succinyl-CoA(5-)  (cytosol)
   Genes: GAP